guanosine nucleotides degradation III in an organism or community that the file does not name
Subsystem of Rectum.out.p_ctg.gfa.seq.fa.len.circular.fa.058 (ParkinsonLab/ChickenGIT_modeling), a genome-scale metabolic model of an organism or community that the file does not name. It holds 3 reactions and 1 gene.

- Phosphate + Deoxyguanosine ⇌ deoxyribose-1-phosphate + Guanine in the cytosol. Deoxyguanosine:orthophosphate ribosyltransferase (EC 2.4.2.2, 2.4.2.4), encoded by Rectum_out_p_ctg_gfa_seq_fa_len_circular_231284_232483. KEGG R01969; MetaNetX MNXR103346.
- Phosphate + Deoxyuridine ⇌ Uracil + deoxyribose-1-phosphate in the cytosol. deoxyuridine:orthophosphate 2-deoxy-D-ribosyltransferase (EC 2.4.2.2, 2.4.2.4), encoded by Rectum_out_p_ctg_gfa_seq_fa_len_circular_231284_232483. KEGG R02484; MetaNetX MNXR97818.
- Phosphate + Deoxyinosine ⇌ deoxyribose-1-phosphate + HYXN in the cytosol. Deoxyinosine:orthophosphate ribosyltransferase (EC 2.4.2.2, 2.4.2.4), encoded by Rectum_out_p_ctg_gfa_seq_fa_len_circular_231284_232483. KEGG R02748; MetaNetX MNXR103348.